Alanine and Aspartate Metabolism in an organism or community that the file does not name
Subsystem of SRR9205979.asm1 (Gibbons-Lab/2021_microbiome_course_data), a genome-scale metabolic model of an organism or community that the file does not name. It holds 9 reactions and 10 genes.
The model file names no subsystems; reactions are grouped by the subsystem or pathway that their identifiers have in BiGG, VMH, KEGG or MetaCyc, so a group may be only a fragment of its pathway.

1. Alanine racemase (ALAR), EC 5.1.1.1
   L-Alanine ⇌ D-Alanine  (cytosol)
   Genes: k141_55_85 or k141_58_40

2. L-alanine transaminase (ALATA_L), EC 2.6.1.2
   2-Oxoglutarate + L-Alanine ⇌ L-Glutamate + Pyruvate  (cytosol)
   Genes: k141_0_69

3. Aspartate transaminase (ASPTA), EC 2.6.1.1
   2-Oxoglutarate + L-Aspartate ⇌ L-Glutamate + Oxaloacetate  (cytosol)
   Genes: k141_0_69 or k141_44_24 or k141_44_40

4. L-asparaginase (ASNNpp), EC 3.5.1.1, 3.5.1.38, 3.5.5.4
   L-Asparagine + H2O → L-Aspartate + Ammonium  (periplasm)
   Genes: k141_43_123

5. L-asparaginase (ASNN), EC 3.5.1.1, 3.5.1.38, 3.5.5.4
   L-Asparagine + H2O → L-Aspartate + Ammonium  (cytosol)
   Genes: k141_43_123 or k141_51_393

6. Asparagine synthase (glutamine-hydrolysing) (ASNS1), EC 6.3.5.4
   L-Aspartate + ATP + L-Glutamine + H2O → AMP + L-Asparagine + L-Glutamate + H+ + Diphosphate  (cytosol)
   Genes: k141_26_35 or k141_51_393

7. Asparagine synthetase (ASNS2), EC 6.3.1.1, 6.3.5.4
   L-Aspartate + ATP + Ammonium → AMP + L-Asparagine + H+ + Diphosphate  (cytosol)
   Genes: k141_26_35

8. L-aspartate oxidase (ASPO1), EC 1.4.3.16, 1.4.3.2
   L-Aspartate + H2O + O2 → Hydrogen peroxide + Ammonium + Oxaloacetate  (cytosol)
   Genes: k141_51_295

9. L-aspartase (ASPT), EC 4.3.1.1
   L-Aspartate → Fumarate + Ammonium  (cytosol)
   Genes: k141_55_77